One subsystem of Path2Models BMID000000140332, a genome-scale metabolic model of Rhodopseudomonas palustris (strain BisB5): 9 reactions and 14 genes.
The model assigns no subsystems; reactions are grouped by the KEGG pathway of their KEGG reaction, so a group may be only a fragment of its pathway. Arrows are two-way because the pipeline did not curate directions.

1. 5,10-Methylenetetrahydrofolate:glycine hydroxymethyltransferase, EC 2.1.2.1
   (6R)-5,10-methylenetetrahydrofolate + H2O + glycine <-> L-serine + (6S)-5,6,7,8-tetrahydrofolate  (intracellular)
   Genes: RPD_2305 or RPD_2671 or RPD_1733 or MetaCyc_GHDC_2338_MONOMER or MetaCyc_GHDC_2714_MONOMER

2. (5-Glutamyl)-peptide:amino-acid 5-glutamyltransferase, EC 2.3.2.2
   H2O + gamma-Glutamyl-beta-cyanoalanine <-> H(+) + 3-cyano-L-alaninate + L-glutamate  (intracellular)
   Genes: RPD_0722 or RPD_0763 or RPD_2474 or RPD_4079

3. gamma-Glutamyl-beta-aminopropiononitrile amidohydrolase, EC 2.3.2.2
   H2O + gamma-glutamyl-beta-aminopropiononitrile <-> β-aminopropionitrile + L-glutamate  (intracellular)
   Genes: RPD_0722 or RPD_0763 or RPD_2474 or RPD_4079

4. RXN-5341.c, EC 3.2.1.21
   H2O + linamarin <-> beta-D-glucose + 2-hydroxy-2-methylpropanenitrile  (intracellular)
   Genes: RPD_1840 or MetaCyc_GHDC_1868_MONOMER

5. RXN-9674.c, EC 3.2.1.21
   beta-D-glucose + (2R)-2-hydroxy-2-methylbutanenitrile <-> lotaustralin + H2O  (intracellular)
   Genes: RPD_1840 or MetaCyc_GHDC_1868_MONOMER

6. RXN-9588.c, EC 3.2.1.-, 3.2.1.21
   H2O + dhurrin <-> beta-D-glucose + (S)-4-hydroxymandelonitrile  (intracellular)
   Genes: RPD_1840

7. amygdalin beta-glucosidase, EC 3.2.1.117, 3.2.1.21
   H2O + (R)-amygdalin <-> (R)-prunasin + D-glucopyranose  (intracellular)
   Genes: RPD_1840

8. (R)-Prunasin beta-D-glucohydrolase, EC 3.2.1.118, 3.2.1.21
   H2O + (R)-prunasin <-> mandelonitrile + D-glucopyranose  (intracellular)
   Genes: RPD_1840

9. Formamide amidohydrolase, EC 3.5.1.49
   formamide + H2O <-> NH4(+) + formate  (intracellular)
   Genes: RPD_3859 or MetaCyc_GHDC_4362_MONOMER or MetaCyc_GHDC_3921_MONOMER

Subsystem: Cyanoamino acid metabolism